One subsystem of iCN718 strain model 470.3362, a genome-scale metabolic model of Acinetobacter baumannii strain 470.3362: 3 reactions.

1. L-glutamine transport via diffusion
   L-Glutamine [extracellular space] => L-Glutamine [cytosol]

2. L-glutamine transport via ABC system, EC 3.6.3.21
   ATP C10H12N5O13P3 [cytosol] + L-Glutamine [extracellular space] + H2O [cytosol] => ADP C10H12N5O10P2 [cytosol] + L-Glutamine [cytosol] + H+ [cytosol] + Phosphate [cytosol]

3. L glutamine reversible transport via proton symport
   L-Glutamine [extracellular space] + H+ [extracellular space] => L-Glutamine [cytosol] + H+ [cytosol]

Subsystem: GLN transport